Aliivibrio_salmonicida_A_A32_bc76_testmultiplegenomes (TheMEMOLab/SalmonMicrobialGenomeAtlas_SMGA): Reactions with no subsystem (part 3 of 3)
Organism: Aliivibrio salmonicida
305 reactions and 259 genes.

reaction | equation | compartment | EC | gene rule | PMID
R_rxn10228: isotetradecanoyl CDPdiacylglycerol serine O phosphatidyltransferase | L-Serine + cdpditdecg → 2 H+ + CMP + psi14 | cytosol | 2.7.8.8 | Aliivibrio_salmonicida_A_A32_bc76__testmultiplegenomes.RAST.CDS.2686 | -
R_rxn10234: isotetradecanoyl phosphatidylserine decarboxylase | 2 H+ + psi14 → CO2 + pei14 | cytosol | 4.1.1.65 | Aliivibrio_salmonicida_A_A32_bc76__testmultiplegenomes.RAST.CDS.3635 or Aliivibrio_salmonicida_A_A32_bc76__testmultiplegenomes.RAST.CDS.3642 or Aliivibrio_salmonicida_A_A32_bc76__testmultiplegenomes.RAST.CDS.2600 | -
R_rxn10229: isopentadecanoyl CDPdiacylglycerol serine O phosphatidyltransferase | L-Serine + cdpdipdecg → 2 H+ + CMP + psi15 | cytosol | 2.7.8.8 | Aliivibrio_salmonicida_A_A32_bc76__testmultiplegenomes.RAST.CDS.2686 | -
R_rxn10235: isopentadecanoyl phosphatidylserine decarboxylase | 2 H+ + psi15 → CO2 + pei15 | cytosol | 4.1.1.65 | Aliivibrio_salmonicida_A_A32_bc76__testmultiplegenomes.RAST.CDS.2600 or Aliivibrio_salmonicida_A_A32_bc76__testmultiplegenomes.RAST.CDS.3635 or Aliivibrio_salmonicida_A_A32_bc76__testmultiplegenomes.RAST.CDS.3642 | -
R_rxn10230: anteisopentadecanoyl CDPdiacylglycerol serine O phosphatidyltransferase | L-Serine + cdpdaipdecg → 2 H+ + CMP + psai15 | cytosol | 2.7.8.8 | Aliivibrio_salmonicida_A_A32_bc76__testmultiplegenomes.RAST.CDS.2686 | -
R_rxn10236: anteisopentadecanoyl phosphatidylserine decarboxylase | 2 H+ + psai15 → CO2 + peai15 | cytosol | 4.1.1.65 | Aliivibrio_salmonicida_A_A32_bc76__testmultiplegenomes.RAST.CDS.3642 or Aliivibrio_salmonicida_A_A32_bc76__testmultiplegenomes.RAST.CDS.3635 or Aliivibrio_salmonicida_A_A32_bc76__testmultiplegenomes.RAST.CDS.2600 | -
R_rxn10231: isohexadecanoyl CDPdiacylglycerol serine O phosphatidyltransferase | L-Serine + cdpdihdecg → 2 H+ + CMP + psi16 | cytosol | 2.7.8.8 | Aliivibrio_salmonicida_A_A32_bc76__testmultiplegenomes.RAST.CDS.2686 | -
R_rxn10237: isohexadecanoyl phosphatidylserine decarboxylase | 2 H+ + psi16 → CO2 + pei16 | cytosol | 4.1.1.65 | Aliivibrio_salmonicida_A_A32_bc76__testmultiplegenomes.RAST.CDS.3635 or Aliivibrio_salmonicida_A_A32_bc76__testmultiplegenomes.RAST.CDS.3642 or Aliivibrio_salmonicida_A_A32_bc76__testmultiplegenomes.RAST.CDS.2600 | -
R_rxn08307: CDP diacylglycerol synthetase n C14 0 | CTP + 1,2-ditetradecanoyl-sn-glycerol 3-phosphate → H+ + Diphosphate + CDP-1,2-ditetradecanoylglycerol | cytosol | 2.7.7.41 | Aliivibrio_salmonicida_A_A32_bc76__testmultiplegenomes.RAST.CDS.2244 | -
R_rxn08441: myristoyl CoA hydrolase | H2O + Tetradecanoyl-CoA (n-C14:0CoA) → H+ + CoA + Tetradecanoate (n-C14:0) | cytosol | 3.1.2.2 | Aliivibrio_salmonicida_A_A32_bc76__testmultiplegenomes.RAST.CDS.1008 | -
R_rxn05460: 3 Oxooctodecanoyl ACP malonyl acyl carrier protein C acyltransferase decarboxylating | Palmitoyl-ACP (n-C16:0ACP) + Malonyl-[acyl-carrier protein] → CO2 + ACP + 3ooctdecACP | cytosol | 2.3.1.0 | Aliivibrio_salmonicida_A_A32_bc76__testmultiplegenomes.RAST.CDS.872 or (Aliivibrio_salmonicida_A_A32_bc76__testmultiplegenomes.RAST.CDS.1997 or Aliivibrio_salmonicida_A_A32_bc76__testmultiplegenomes.RAST.CDS.853) or Aliivibrio_salmonicida_A_A32_bc76__testmultiplegenomes.RAST.CDS.1958 or Aliivibrio_salmonicida_A_A32_bc76__testmultiplegenomes.RAST.CDS.1971 | -
R_rxn05461: 3 Hydroxyoctodecanoyl ACP NADP plus oxidoreductase | H+ + NADPH + 3ooctdecACP ⇌ NADP+ + 3hoctdecACP | cytosol | 1.1.1.0 | Aliivibrio_salmonicida_A_A32_bc76__testmultiplegenomes.RAST.CDS.1999 | -
R_rxn05462: trans Octodec 2 enoyl ACP hydro lyase | 3hoctdecACP ⇌ H2O + Trans-octadec-2-enoyl-[acyl-carrier protein] | cytosol | 4.2.1.0 | Aliivibrio_salmonicida_A_A32_bc76__testmultiplegenomes.RAST.CDS.2238 | -
R_rxn07979: 3 hydroxyacyl acyl carrier protein dehydratase n C18 0 | (R)-3-Hydroxyoctadecanoyl-[acyl-carrier protein] ⇌ H2O + Trans-octadec-2-enoyl-[acyl-carrier protein] | cytosol | 4.2.1.61 | Aliivibrio_salmonicida_A_A32_bc76__testmultiplegenomes.RAST.CDS.2238 | -
R_rxn05734: aldehyde dehydrogenase glyoxylate NAD | H2O + NAD+ + Glyoxylate ⇌ 2 H+ + NADH + Oxalate | cytosol | - | Aliivibrio_salmonicida_A_A32_bc76__testmultiplegenomes.RAST.CDS.130 or Aliivibrio_salmonicida_A_A32_bc76__testmultiplegenomes.RAST.CDS.892 or Aliivibrio_salmonicida_A_A32_bc76__testmultiplegenomes.RAST.CDS.1670 | -
R_rxn05735: aldehyde dehydrogenase aminoacetaldehyde NAD | H2O + NAD+ + Aminoacetaldehyde → 2 H+ + NADH + Glycine | cytosol | - | Aliivibrio_salmonicida_A_A32_bc76__testmultiplegenomes.RAST.CDS.1670 or Aliivibrio_salmonicida_A_A32_bc76__testmultiplegenomes.RAST.CDS.892 or Aliivibrio_salmonicida_A_A32_bc76__testmultiplegenomes.RAST.CDS.130 | -
R_rxn05759: hydrogen ferredoxin oxidoreductase | 2 H+ + 2 Reduced ferredoxin ⇌ Hydrogen + 2 Oxidized ferredoxin | cytosol | 1.12.7.2, 1.12.99.- | Aliivibrio_salmonicida_A_A32_bc76__testmultiplegenomes.RAST.CDS.2790 or Aliivibrio_salmonicida_A_A32_bc76__testmultiplegenomes.RAST.CDS.319 or Aliivibrio_salmonicida_A_A32_bc76__testmultiplegenomes.RAST.CDS.467 or Aliivibrio_salmonicida_A_A32_bc76__testmultiplegenomes.RAST.CDS.466 | -
R_rxn05937: Ferredoxin NADP plus oxidoreductase | H+ + NADP+ + Reduced ferredoxin → NADPH + Oxidized ferredoxin | cytosol | 1.18.1.2 | Aliivibrio_salmonicida_A_A32_bc76__testmultiplegenomes.RAST.CDS.2041 | -
R_rxn06526: protein dithiol NADP plus oxidoreductase | NADP+ + prodthl ⇌ H+ + NADPH + prodslfd | cytosol | 1.8.1.8 | Aliivibrio_salmonicida_A_A32_bc76__testmultiplegenomes.RAST.CDS.2623 | -
R_rxn06991: GcpE protein nuclear gene for chloroplast product | 2-C-methyl-D-erythritol 2,4-cyclodiphosphate + prodthl → H2O + 1-hydroxy-2-methyl-2-(E)-butenyl 4-diphosphate + prodslfd | cytosol | 1.17.4.3 | unknown gene | -
R_rxn07976: 3 hydroxyacyl acyl carrier protein dehydratase n C12 1 | (R)-3-hydroxy-cis-dodec-5-enoyl-[acyl-carrier protein] ⇌ H2O + Trans-3-cis-5-dodecenoyl-[acyl-carrier protein] | cytosol | 4.2.1.61 | Aliivibrio_salmonicida_A_A32_bc76__testmultiplegenomes.RAST.CDS.1445 or Aliivibrio_salmonicida_A_A32_bc76__testmultiplegenomes.RAST.CDS.2238 | -
R_rxn07977: 3 hydroxyacyl acyl carrier protein dehydratase n C14 1 | (R)-3-hydroxy-cis-myristol-7-eoyl-[acyl-carrier protein] ⇌ H2O + Trans-3-cis-7-myristoleoyl-[acyl-carrier protein] | cytosol | 4.2.1.61 | Aliivibrio_salmonicida_A_A32_bc76__testmultiplegenomes.RAST.CDS.2238 or Aliivibrio_salmonicida_A_A32_bc76__testmultiplegenomes.RAST.CDS.1445 | -
R_rxn07978: 3 hydroxyacyl acyl carrier protein dehydratase n C16 1 | (R)-3-hydroxy-cis-palm-9-eoyl-[acyl-carrier protein] ⇌ H2O + Trans-3-cis-9-palmitoleoyl-[acyl-carrier protein] | cytosol | 4.2.1.61 | Aliivibrio_salmonicida_A_A32_bc76__testmultiplegenomes.RAST.CDS.1445 | -
R_rxn07980: 3 hydroxyacyl acyl carrier protein dehydratase n C18 1 | (R)-3-hydroxy-cis-vacc-11-enoyl-[acyl-carrier protein] ⇌ H2O + Trans-3-cis-11-vacceoyl-[acyl-carrier protein] | cytosol | 4.2.1.61 | Aliivibrio_salmonicida_A_A32_bc76__testmultiplegenomes.RAST.CDS.1445 | -
R_rxn07981: 3 hydroxyacyl acyl carrier protein dehydratase n C4 0 | (3R)-3-Hydroxyacyl-[acyl-carrier protein] ⇌ H2O + But-2-enoyl-[acyl-carrier protein] | cytosol | 4.2.1.58 | Aliivibrio_salmonicida_A_A32_bc76__testmultiplegenomes.RAST.CDS.1445 | -
R_rxn08073: N Acetyl D glucosamineanhydrousN Acetylmuramyl tripeptide amidase periplasm | H2O + N-Acetyl-D-glucosamine(anhydrous)N-Acetylmuramyl-tripeptide ⇌ L-alanine-D-glutamate-meso-2,6-diaminoheptanedioate + N-Acetyl-D-glucosamine(anhydrous)N-Acetylmuramic acid | cytosol | - | Aliivibrio_salmonicida_A_A32_bc76__testmultiplegenomes.RAST.CDS.2454 or Aliivibrio_salmonicida_A_A32_bc76__testmultiplegenomes.RAST.CDS.2595 | -
R_rxn08123: anhydrous N Acetylmuramyl tripeptide amidase | H2O + 1,6-anhydrous-N-Acetylmuramyl-tripeptide ⇌ L-alanine-D-glutamate-meso-2,6-diaminoheptanedioate + 1,6-anhydrous-N-Acetylmuramate | cytosol | - | Aliivibrio_salmonicida_A_A32_bc76__testmultiplegenomes.RAST.CDS.2454 or Aliivibrio_salmonicida_A_A32_bc76__testmultiplegenomes.RAST.CDS.2595 | -
R_rxn08124: anhydrous N Acetylmuramyl tetrapeptide amidase | H2O + 1,6-anhydrous-N-Acetylmuramyl-tetrapeptide ⇌ 1,6-anhydrous-N-Acetylmuramate + L-alanine-D-glutamate-meso-2,6-diaminoheptanedioate-D-alanine | cytosol | - | Aliivibrio_salmonicida_A_A32_bc76__testmultiplegenomes.RAST.CDS.2454 or Aliivibrio_salmonicida_A_A32_bc76__testmultiplegenomes.RAST.CDS.2595 | -
R_rxn09360: UDP N acetylmuramate L alanyl gamma D glutamyl meso diaminopimelate D alanine ligase | ATP + UDP-N-acetylmuramate + L-alanine-D-glutamate-meso-2,6-diaminoheptanedioate-D-alanine → H+ + ADP + Phosphate + UDP-N-acetylmuramoyl-L-alanyl-D-gamma-glutamyl-meso-2,6-diaminopimelate-D-alanine | cytosol | - | Aliivibrio_salmonicida_A_A32_bc76__testmultiplegenomes.RAST.CDS.231 | -
R_rxn09359: UDP N acetylmuramoyl L alanyl D gamma glutamyl meso 2 6 diaminopimelate D alanine L D carboxypeptidase | H2O + UDP-N-acetylmuramoyl-L-alanyl-D-gamma-glutamyl-meso-2,6-diaminopimelate-D-alanine ⇌ D-Alanine + UDP-N-acetylmuramoyl-L-alanyl-D-gamma-glutamyl-meso-2,6-diaminopimelate | cytosol | - | Aliivibrio_salmonicida_A_A32_bc76__testmultiplegenomes.RAST.CDS.3411 or Aliivibrio_salmonicida_A_A32_bc76__testmultiplegenomes.RAST.CDS.3410 | -
R_rxn08890: murein D D carboxypeptidase murein5px4p periplasm | H2O + Two disacharide linked murein units, pentapeptide crosslinked tetrapeptide (A2pm->D-ala) (middle of chain) ⇌ D-Alanine + Two disacharide linked murein units, tetrapeptide corsslinked tetrapeptide (A2pm->D-ala) (middle of chain) | cytosol | 3.4.16.4 | Aliivibrio_salmonicida_A_A32_bc76__testmultiplegenomes.RAST.CDS.468 or Aliivibrio_salmonicida_A_A32_bc76__testmultiplegenomes.RAST.CDS.755 | -
R_rxn08893: murein D D carboxypeptidase murein5p4p periplasm | H2O + Two linked disacharide pentapeptide and tetrapeptide murein units (uncrosslinked, middle of chain) ⇌ D-Alanine + Two linked disacharide tetrapeptide murein units (uncrosslinked, middle of chain) | cytosol | 3.4.16.4 | Aliivibrio_salmonicida_A_A32_bc76__testmultiplegenomes.RAST.CDS.755 or Aliivibrio_salmonicida_A_A32_bc76__testmultiplegenomes.RAST.CDS.468 | -
R_rxn08136: 1 6 anhydrous N Acetylmuramate kinase | ATP + H2O + 1,6-anhydrous-N-Acetylmuramate → ADP + N-acetylmuramate 6-phosphate | cytosol | - | Aliivibrio_salmonicida_A_A32_bc76__testmultiplegenomes.RAST.CDS.3301 | -
R_rxn08131: 4 amino 2 methyl 5 phosphomethylpyrimidine synthetase | H2O + NAD+ + 5-amino-1-(5-phospho-D-ribosyl)imidazole ⇌ 4 H+ + NADH + 2 Formate + 4-Amino-2-methyl-5-phosphomethylpyrimidine | cytosol | - | Aliivibrio_salmonicida_A_A32_bc76__testmultiplegenomes.RAST.CDS.24 | -
R_rxn08137: P1 P5 bis5 adenosylpentaphosphate nucleotidohydrolase ATP forming | H2O + P1,P5-Bis(5'-adenosyl) pentaphosphate ⇌ ATP + ADP | cytosol | 3.6.1.61 | Aliivibrio_salmonicida_A_A32_bc76__testmultiplegenomes.RAST.CDS.251 | -
R_rxn08171: arsenate reductase | H+ + 2 Reduced glutathione + Arsenate ⇌ H2O + Oxidized glutathione + Arsenite | cytosol | - | Aliivibrio_salmonicida_A_A32_bc76__testmultiplegenomes.RAST.CDS.999 | -
R_rxn08178: Biotin sulfoxide reductase | H+ + NADH + D-biotin d-sulfoxide → H2O + NAD+ + Biotin | cytosol | - | Aliivibrio_salmonicida_A_A32_bc76__testmultiplegenomes.RAST.CDS.3712 or Aliivibrio_salmonicida_A_A32_bc76__testmultiplegenomes.RAST.CDS.3712 or Aliivibrio_salmonicida_A_A32_bc76__testmultiplegenomes.RAST.CDS.3712 | -
R_rxn08294: diacylglycerol kinase n C12 0 | ATP + 1,2-Diacyl-sn-glycerol (didodecanoyl, n-C12:0) → ADP + 1,2-didodecanoyl-sn-glycerol 3-phosphate | cytosol | 2.7.1.107 | Aliivibrio_salmonicida_A_A32_bc76__testmultiplegenomes.RAST.CDS.410 | -
R_rxn08306: CDP diacylglycerol synthetase n C12 0 | CTP + 1,2-didodecanoyl-sn-glycerol 3-phosphate → H+ + Diphosphate + CDP-1,2-didodecanoylglycerol | cytosol | 2.7.7.41 | Aliivibrio_salmonicida_A_A32_bc76__testmultiplegenomes.RAST.CDS.2244 | -
R_rxn08295: diacylglycerol kinase n C14 0 | ATP + 1,2-Diacyl-sn-glycerol (ditetradecanoyl, n-C14:0) → ADP + 1,2-ditetradecanoyl-sn-glycerol 3-phosphate | cytosol | 2.7.1.107 | Aliivibrio_salmonicida_A_A32_bc76__testmultiplegenomes.RAST.CDS.410 | -
R_rxn08296: diacylglycerol kinase n C14 1 | ATP + 1,2-Diacyl-sn-glycerol (ditetradec-7-enoyl, n-C14:1) → ADP + 1,2-ditetradec-7-enoyl-sn-glycerol 3-phosphate | cytosol | 2.7.1.107 | Aliivibrio_salmonicida_A_A32_bc76__testmultiplegenomes.RAST.CDS.410 | -
R_rxn08308: CDP diacylglycerol synthetase n C14 1 | CTP + 1,2-ditetradec-7-enoyl-sn-glycerol 3-phosphate → H+ + Diphosphate + CDP-1,2-ditetradec-7-enoylglycerol | cytosol | 2.7.7.41 | Aliivibrio_salmonicida_A_A32_bc76__testmultiplegenomes.RAST.CDS.2244 | -
R_rxn08297: diacylglycerol kinase n C16 0 | ATP + 1,2-Diacyl-sn-glycerol (dihexadecanoyl, n-C16:0) → ADP + 1,2-dihexadecanoyl-sn-glycerol 3-phosphate | cytosol | 2.7.1.107 | Aliivibrio_salmonicida_A_A32_bc76__testmultiplegenomes.RAST.CDS.410 | -
R_rxn08309: CDP diacylglycerol synthetase n C16 0 | CTP + 1,2-dihexadecanoyl-sn-glycerol 3-phosphate → H+ + Diphosphate + CDP-1,2-dihexadecanoylglycerol | cytosol | 2.7.7.41 | Aliivibrio_salmonicida_A_A32_bc76__testmultiplegenomes.RAST.CDS.2244 | -
R_rxn08298: diacylglycerol kinase n C16 1 | ATP + 1,2-Diacyl-sn-glycerol (dihexadec-9-enoyl, n-C16:1) → ADP + 1,2-dihexadec-9-enoyl-sn-glycerol 3-phosphate | cytosol | 2.7.1.107 | Aliivibrio_salmonicida_A_A32_bc76__testmultiplegenomes.RAST.CDS.410 | -
R_rxn08310: CDP diacylglycerol synthetase n C16 1 | CTP + 1,2-dihexadec-9-enoyl-sn-glycerol 3-phosphate → H+ + Diphosphate + CDP-1,2-dihexadec-9-enoylglycerol | cytosol | 2.7.7.41 | Aliivibrio_salmonicida_A_A32_bc76__testmultiplegenomes.RAST.CDS.2244 | -
R_rxn08299: diacylglycerol kinase n C18 0 | ATP + 1,2-Diacyl-sn-glycerol (dioctadecanoyl, n-C18:0) → ADP + 1,2-dioctadecanoyl-sn-glycerol 3-phosphate | cytosol | 2.7.1.107 | Aliivibrio_salmonicida_A_A32_bc76__testmultiplegenomes.RAST.CDS.410 | -
R_rxn08311: CDP diacylglycerol synthetase n C18 0 | CTP + 1,2-dioctadecanoyl-sn-glycerol 3-phosphate → H+ + Diphosphate + CDP-1,2-dioctadecanoylglycerol | cytosol | 2.7.7.41 | Aliivibrio_salmonicida_A_A32_bc76__testmultiplegenomes.RAST.CDS.2244 | -
R_rxn08442: fatty acid CoA thioesterase tetradecenoate | H2O + Tetradecenoyl-CoA;(2E)-Tetradecenoyl-CoA → 2 H+ + CoA + Tetradecenoate (n-C14:1) | cytosol | - | Aliivibrio_salmonicida_A_A32_bc76__testmultiplegenomes.RAST.CDS.1008 | -
R_rxn08502: enterobactin FeIII binding spontaneous | Enterochelin + Iron (Fe3+) → Fe-enterobactin | extracellular space | - | unknown gene | -
R_rxn08667: Gp4G hydrolase | H2O + gppppg ⇌ 2 GDP | cytosol | - | Aliivibrio_salmonicida_A_A32_bc76__testmultiplegenomes.RAST.CDS.251 | -
R_rxn08708: LPS heptose kinase I LPS core synthesis | ATP + Heptosyl-heptosyl-kdo2-lipidA → 4 H+ + ADP + Phospho-heptosyl-heptosyl-kdo2-lipidA | cytosol | - | unknown gene | -
R_rxn08712: heptosyltransferase III LPS core synthesis | ADP-L-glycero-D-manno-heptose + Phospho-heptosyl-heptosyl-kdo2-lipidA → ADP + Heptosyl-phospho-heptosyl-heptosyl-kdo2-lipidA | cytosol | - | unknown gene | -
R_rxn08709: LPS heptose kinase II LPS core synthesis | ATP + Heptosyl-phospho-heptosyl-heptosyl-kdo2-lipidA → H+ + ADP + Phospho-heptosyl-phospho-heptosyl-heptosyl-kdo2-lipidA | cytosol | - | unknown gene | -
R_rxn08954: 3 deoxy D manno octulosonic acid transferase III LPS core biosynthesis | CMP-3-deoxy-D-manno-octulosonate + Phospho-heptosyl-phospho-heptosyl-heptosyl-kdo2-lipidA → H+ + CMP + Kdo-phospho-heptosyl-phospho-heptosyl-heptosyl-kdo2-lipidA | cytosol | - | unknown gene | -
R_rxn09225: rhamnosyltransferase I LPS core biosynthesis | 4 H+ + DTDP-L-rhamnose + Kdo-phospho-heptosyl-phospho-heptosyl-heptosyl-kdo2-lipidA → DTDP + Inner core oligosaccharide lipid A (E coli) | cytosol | - | unknown gene | -
R_rxn08618: glucosyltransferase I LPS core synthesis | UDPglucose + Inner core oligosaccharide lipid A (E coli) → 4 H+ + UDP + Glucosyl-inner core oligosaccharide lipid A | cytosol | - | unknown gene | -
R_rxn08583: galactosyltransferase I LPS core synthesis | UDPglucose + Glucosyl-inner core oligosaccharide lipid A → UDP + Galactosyl-glucosyl-inner core oligosaccharide lipid A | cytosol | - | unknown gene | -
R_rxn08619: glucosyltransferase II LPS core synthesis | UDPglucose + Galactosyl-glucosyl-inner core oligosaccharide lipid A → UDP + Glucosyl-galactosyl-glucosyl-inner core oligosaccharide lipid A | cytosol | - | unknown gene | -
R_rxn08620: glucosyltransferase III LPS core synthesis | UDPglucose + Glucosyl-galactosyl-glucosyl-inner core oligosaccharide lipid A → UDP + Glucosyl-glucosyl-galactosyl-glucosyl-inner core oligosaccharide lipid A | cytosol | - | unknown gene | -
R_rxn08713: heptosyltransferase IV LPS core synthesis | ADP-L-glycero-D-manno-heptose + Glucosyl-glucosyl-galactosyl-glucosyl-inner core oligosaccharide lipid A → ADP + Core oligosaccharide lipid A | cytosol | - | unknown gene | -
R_rxn08819: Lysophospholipase L2 2 acylglycerophosphotidate n C14 1 | H2O + 2-tetradec-7-enoyl-sn-glycerol 3-phosphate → 2 H+ + Glycerol 3-phosphate + Tetradecenoate (n-C14:1) | cytosol | 3.1.1.5 | (Aliivibrio_salmonicida_A_A32_bc76__testmultiplegenomes.RAST.CDS.3970 or Aliivibrio_salmonicida_A_A32_bc76__testmultiplegenomes.RAST.CDS.3943) or (Aliivibrio_salmonicida_A_A32_bc76__testmultiplegenomes.RAST.CDS.1699 or Aliivibrio_salmonicida_A_A32_bc76__testmultiplegenomes.RAST.CDS.2739) | -
R_rxn08840: Lysophospholipase L2 2 acylglycerophosphoethanolamine n C14 1 | H2O + 2-Acyl-sn-glycero-3-phosphoethanolamine (n-C14:1) → H+ + Sn-Glycero-3-phosphoethanolamine + Tetradecenoate (n-C14:1) | cytosol | 3.1.1.5 | (Aliivibrio_salmonicida_A_A32_bc76__testmultiplegenomes.RAST.CDS.3970 or Aliivibrio_salmonicida_A_A32_bc76__testmultiplegenomes.RAST.CDS.3943) or (Aliivibrio_salmonicida_A_A32_bc76__testmultiplegenomes.RAST.CDS.1699 or Aliivibrio_salmonicida_A_A32_bc76__testmultiplegenomes.RAST.CDS.2739) | -
R_rxn08847: Lysophospholipase L2 2 acylglycerophosphoglycerol n C14 1 | H2O + 2-Acyl-sn-glycero-3-phosphoglycerol (n-C14:1) → H+ + Tetradecenoate (n-C14:1) + Glycerophosphoglycerol | cytosol | 3.1.1.5 | (Aliivibrio_salmonicida_A_A32_bc76__testmultiplegenomes.RAST.CDS.3943 or Aliivibrio_salmonicida_A_A32_bc76__testmultiplegenomes.RAST.CDS.3970) or (Aliivibrio_salmonicida_A_A32_bc76__testmultiplegenomes.RAST.CDS.1699 or Aliivibrio_salmonicida_A_A32_bc76__testmultiplegenomes.RAST.CDS.2739) | -
R_rxn08898: murein D D endopeptidase murein4px4px4p periplasm | H2O + Three disacharide linked murein units (tetrapeptide crosslinked tetrapeptide (A2pm->D-ala) & tetrapeptide corsslinked tetrapeptide (A2pm->D-ala)) (middle of chain) ⇌ Three disacharide linked murein units (tetrapeptide crosslinked tetrapeptide (A2pm->D-ala), one uncrosslinked tetrapaptide) (middle of chain) | cytosol | - | Aliivibrio_salmonicida_A_A32_bc76__testmultiplegenomes.RAST.CDS.755 or Aliivibrio_salmonicida_A_A32_bc76__testmultiplegenomes.RAST.CDS.468 | -
R_rxn08942: Maltodextrin phosphorylase maltohexaose | Phosphate + Maltohexaose ⇌ D-Glucose 1-phosphate + Maltopentaose | cytosol | - | Aliivibrio_salmonicida_A_A32_bc76__testmultiplegenomes.RAST.CDS.3008 | -
R_rxn08941: Maltodextrin phosphorylase maltopentaose | Phosphate + Maltopentaose ⇌ D-Glucose 1-phosphate + Maltotetraose | cytosol | - | Aliivibrio_salmonicida_A_A32_bc76__testmultiplegenomes.RAST.CDS.3008 | -
R_rxn09012: RXN0 5074c | H2O + XTP → H+ + Phosphate + XDP | cytosol | 3.6.1.-, 3.6.1.15 | Aliivibrio_salmonicida_A_A32_bc76__testmultiplegenomes.RAST.CDS.545 | -
R_rxn09014: RXN0 5107c | H2O + DTTP → 2 H+ + Diphosphate + DTMP | cytosol | 3.6.1.- | Aliivibrio_salmonicida_A_A32_bc76__testmultiplegenomes.RAST.CDS.2350 | -
R_rxn09240: Sulfate adenyltransferase | ATP + H2O + GTP + Sulfate → H+ + Phosphate + Diphosphate + GDP + Adenosine 5'-phosphosulfate | cytosol | - | Aliivibrio_salmonicida_A_A32_bc76__testmultiplegenomes.RAST.CDS.297 and Aliivibrio_salmonicida_A_A32_bc76__testmultiplegenomes.RAST.CDS.296 | -
R_rxn09265: Spermidine acetyltransferase N8 | Acetyl-CoA + Spermidine → H+ + CoA + N8-Acetylspermidine | cytosol | 2.3.1.57 | Aliivibrio_salmonicida_A_A32_bc76__testmultiplegenomes.RAST.CDS.3555 | -
R_rxn09992: 6 phospho beta glucosidase | H2O + salc6p → D-Glucose 6-phosphate + 2 Hydroxymethyl phenol | cytosol | - | Aliivibrio_salmonicida_A_A32_bc76__testmultiplegenomes.RAST.CDS.592 or Aliivibrio_salmonicida_A_A32_bc76__testmultiplegenomes.RAST.CDS.4031 or Aliivibrio_salmonicida_A_A32_bc76__testmultiplegenomes.RAST.CDS.4030 | -
R_rxn10060: NAD kinase dTTP | NAD+ + DTTP → H+ + NADP+ + DTDP | cytosol | 2.7.1.23 | Aliivibrio_salmonicida_A_A32_bc76__testmultiplegenomes.RAST.CDS.2296 | -
R_rxn10126: succinate dehyrdogenase | FADH2 + Ubiquinone-8 → H+ + FAD + Ubiquinol-8 | cytosol | - | Aliivibrio_salmonicida_A_A32_bc76__testmultiplegenomes.RAST.CDS.824 or Aliivibrio_salmonicida_A_A32_bc76__testmultiplegenomes.RAST.CDS.825 | -
R_rxn10253: isoheptadecanoyl Diacylglycerol kinase | ATP + 12dihdglyc ⇌ ADP + pai17 | cytosol | 2.7.1.107 | Aliivibrio_salmonicida_A_A32_bc76__testmultiplegenomes.RAST.CDS.410 | -
R_rxn10220: isoheptadecanoyl phosphatidate cytidylyltransferase | CTP + pai17 → H+ + Diphosphate + cdpdihpdecg | cytosol | 2.7.7.41 | Aliivibrio_salmonicida_A_A32_bc76__testmultiplegenomes.RAST.CDS.2244 | -
R_rxn10254: anteisoheptadecanoyl Diacylglycerol kinase | ATP + 12daihdglyc ⇌ ADP + paai17 | cytosol | 2.7.1.107 | Aliivibrio_salmonicida_A_A32_bc76__testmultiplegenomes.RAST.CDS.410 | -
R_rxn10221: anteisoheptadecanoyl phosphatidate cytidylyltransferase | CTP + paai17 → H+ + Diphosphate + cdpdaihpdecg | cytosol | 2.7.7.41 | Aliivibrio_salmonicida_A_A32_bc76__testmultiplegenomes.RAST.CDS.2244 | -
R_rxn10255: isotetradecanoyl Diacylglycerol kinase | ATP + 12ditdglyc ⇌ ADP + pai14 | cytosol | 2.7.1.107 | Aliivibrio_salmonicida_A_A32_bc76__testmultiplegenomes.RAST.CDS.410 | -
R_rxn10222: isotetradecanoyl phosphatidate cytidylyltransferase | CTP + pai14 → H+ + Diphosphate + cdpditdecg | cytosol | 2.7.7.41 | Aliivibrio_salmonicida_A_A32_bc76__testmultiplegenomes.RAST.CDS.2244 | -
R_rxn10256: isopentadecanoyl Diacylglycerol kinase | ATP + 12dipdglyc ⇌ ADP + pai15 | cytosol | 2.7.1.107 | Aliivibrio_salmonicida_A_A32_bc76__testmultiplegenomes.RAST.CDS.410 | -
R_rxn10223: isopentadecanoyl phosphatidate cytidylyltransferase | CTP + pai15 → H+ + Diphosphate + cdpdipdecg | cytosol | 2.7.7.41 | Aliivibrio_salmonicida_A_A32_bc76__testmultiplegenomes.RAST.CDS.2244 | -
R_rxn10257: anteisopentadecanoyl Diacylglycerol kinase | ATP + 12daipdglyc ⇌ ADP + paai15 | cytosol | 2.7.1.107 | Aliivibrio_salmonicida_A_A32_bc76__testmultiplegenomes.RAST.CDS.410 | -
R_rxn10224: anteisopentadecanoyl phosphatidate cytidylyltransferase | CTP + paai15 → H+ + Diphosphate + cdpdaipdecg | cytosol | 2.7.7.41 | Aliivibrio_salmonicida_A_A32_bc76__testmultiplegenomes.RAST.CDS.2244 | -
R_rxn10258: isohexadecanoyl Diacylglycerol kinase | ATP + 12dixdglyc → ADP + pai16 | cytosol | 2.7.1.107 | Aliivibrio_salmonicida_A_A32_bc76__testmultiplegenomes.RAST.CDS.410 | -
R_rxn10225: isohexadecanoyl phosphatidate cytidylyltransferase | CTP + pai16 → H+ + Diphosphate + cdpdihdecg | cytosol | 2.7.7.41 | Aliivibrio_salmonicida_A_A32_bc76__testmultiplegenomes.RAST.CDS.2244 | -
R_rxn11663: 4 phosphonooxythreonine NAD oxidoreductase | NAD+ + O-Phospho-4-hydroxy-L-threonine → CO2 + NADH + 3a2opp | cytosol | 1.1.1.262 | Aliivibrio_salmonicida_A_A32_bc76__testmultiplegenomes.RAST.CDS.253 | -
R_rxn11944: Methyltransferase | S-Adenosyl-L-methionine + thglu → H+ + S-Adenosyl-L-homocysteine + 5mthglu | cytosol | 2.1.1.- | Aliivibrio_salmonicida_A_A32_bc76__testmultiplegenomes.RAST.CDS.844 | -
R_rxn12638: methionyl aminopeptidase | H2O + Glycylproline → Glycine + L-Proline | cytosol | - | Aliivibrio_salmonicida_A_A32_bc76__testmultiplegenomes.RAST.CDS.2250 or Aliivibrio_salmonicida_A_A32_bc76__testmultiplegenomes.RAST.CDS.4265 or Aliivibrio_salmonicida_A_A32_bc76__testmultiplegenomes.RAST.CDS.1455 or Aliivibrio_salmonicida_A_A32_bc76__testmultiplegenomes.RAST.CDS.397 or Aliivibrio_salmonicida_A_A32_bc76__testmultiplegenomes.RAST.CDS.614 | -
R_rxn13741: proline oxidase | L-Proline + Ubiquinone-8 → H+ + 1-Pyrroline-5-carboxylate + Ubiquinol-8 | cytosol | 1.5.1.2 | Aliivibrio_salmonicida_A_A32_bc76__testmultiplegenomes.RAST.CDS.2854 | -
R_rxn12643: RXN0 6979c | H2O + L alaninylleucine → L-Alanine + L-Leucine | cytosol | 3.4.13.18 | Aliivibrio_salmonicida_A_A32_bc76__testmultiplegenomes.RAST.CDS.2250 or Aliivibrio_salmonicida_A_A32_bc76__testmultiplegenomes.RAST.CDS.4265 or Aliivibrio_salmonicida_A_A32_bc76__testmultiplegenomes.RAST.CDS.1455 or Aliivibrio_salmonicida_A_A32_bc76__testmultiplegenomes.RAST.CDS.397 or Aliivibrio_salmonicida_A_A32_bc76__testmultiplegenomes.RAST.CDS.614 | -
R_rxn13782: Protein biosynthesis | → proteinsynth | cytosol | - | (Aliivibrio_salmonicida_A_A32_bc76__testmultiplegenomes.RAST.CDS.1521 and Aliivibrio_salmonicida_A_A32_bc76__testmultiplegenomes.RAST.CDS.204 and Aliivibrio_salmonicida_A_A32_bc76__testmultiplegenomes.RAST.CDS.838 and Aliivibrio_salmonicida_A_A32_bc76__testmultiplegenomes.RAST.CDS.2578 and Aliivibrio_salmonicida_A_A32_bc76__testmultiplegenomes.RAST.CDS.245 and Aliivibrio_salmonicida_A_A32_bc76__testmultiplegenomes.RAST.CDS.206 and Aliivibrio_salmonicida_A_A32_bc76__testmultiplegenomes.RAST.CDS.1976 and Aliivibrio_salmonicida_A_A32_bc76__testmultiplegenomes.RAST.CDS.2675 and Aliivibrio_salmonicida_A_A32_bc76__testmultiplegenomes.RAST.CDS.205 and Aliivibrio_salmonicida_A_A32_bc76__testmultiplegenomes.RAST.CDS.219 and (Aliivibrio_salmonicida_A_A32_bc76__testmultiplegenomes.RAST.CDS.4028 or Aliivibrio_salmonicida_A_A32_bc76__testmultiplegenomes.RAST.CDS.2554) and Aliivibrio_salmonicida_A_A32_bc76__testmultiplegenomes.RAST.CDS.1593 and Aliivibrio_salmonicida_A_A32_bc76__testmultiplegenomes.RAST.CDS.2519 and Aliivibrio_salmonicida_A_A32_bc76__testmultiplegenomes.RAST.CDS.220 and Aliivibrio_salmonicida_A_A32_bc76__testmultiplegenomes.RAST.CDS.244 and Aliivibrio_salmonicida_A_A32_bc76__testmultiplegenomes.RAST.CDS.979 and Aliivibrio_salmonicida_A_A32_bc76__testmultiplegenomes.RAST.CDS.2490 and Aliivibrio_salmonicida_A_A32_bc76__testmultiplegenomes.RAST.CDS.217 and Aliivibrio_salmonicida_A_A32_bc76__testmultiplegenomes.RAST.CDS.222 and Aliivibrio_salmonicida_A_A32_bc76__testmultiplegenomes.RAST.CDS.2677 and Aliivibrio_salmonicida_A_A32_bc76__testmultiplegenomes.RAST.CDS.763 and Aliivibrio_salmonicida_A_A32_bc76__testmultiplegenomes.RAST.CDS.211 and Aliivibrio_salmonicida_A_A32_bc76__testmultiplegenomes.RAST.CDS.225 and Aliivibrio_salmonicida_A_A32_bc76__testmultiplegenomes.RAST.CDS.7 and Aliivibrio_salmonicida_A_A32_bc76__testmultiplegenomes.RAST.CDS.8 and Aliivibrio_salmonicida_A_A32_bc76__testmultiplegenomes.RAST.CDS.395 and Aliivibrio_salmonicida_A_A32_bc76__testmultiplegenomes.RAST.CDS.226 and Aliivibrio_salmonicida_A_A32_bc76__testmultiplegenomes.RAST.CDS.446 and Aliivibrio_salmonicida_A_A32_bc76__testmultiplegenomes.RAST.CDS.198 and Aliivibrio_salmonicida_A_A32_bc76__testmultiplegenomes.RAST.CDS.620 and Aliivibrio_salmonicida_A_A32_bc76__testmultiplegenomes.RAST.CDS.537 and Aliivibrio_salmonicida_A_A32_bc76__testmultiplegenomes.RAST.CDS.214 and Aliivibrio_salmonicida_A_A32_bc76__testmultiplegenomes.RAST.CDS.520 and Aliivibrio_salmonicida_A_A32_bc76__testmultiplegenomes.RAST.CDS.208 and (Aliivibrio_salmonicida_A_A32_bc76__testmultiplegenomes.RAST.CDS.2249 or Aliivibrio_salmonicida_A_A32_bc76__testmultiplegenomes.RAST.CDS.4150) and Aliivibrio_salmonicida_A_A32_bc76__testmultiplegenomes.RAST.CDS.221 and Aliivibrio_salmonicida_A_A32_bc76__testmultiplegenomes.RAST.CDS.1545 and Aliivibrio_salmonicida_A_A32_bc76__testmultiplegenomes.RAST.CDS.203 and Aliivibrio_salmonicida_A_A32_bc76__testmultiplegenomes.RAST.CDS.117 and Aliivibrio_salmonicida_A_A32_bc76__testmultiplegenomes.RAST.CDS.2832 and Aliivibrio_salmonicida_A_A32_bc76__testmultiplegenomes.RAST.CDS.1542 and Aliivibrio_salmonicida_A_A32_bc76__testmultiplegenomes.RAST.CDS.1543 and Aliivibrio_salmonicida_A_A32_bc76__testmultiplegenomes.RAST.CDS.1520 and Aliivibrio_salmonicida_A_A32_bc76__testmultiplegenomes.RAST.CDS.484 and Aliivibrio_salmonicida_A_A32_bc76__testmultiplegenomes.RAST.CDS.216 and Aliivibrio_salmonicida_A_A32_bc76__testmultiplegenomes.RAST.CDS.215 and Aliivibrio_salmonicida_A_A32_bc76__testmultiplegenomes.RAST.CDS.202 and Aliivibrio_salmonicida_A_A32_bc76__testmultiplegenomes.RAST.CDS.207 and Aliivibrio_salmonicida_A_A32_bc76__testmultiplegenomes.RAST.CDS.458 and Aliivibrio_salmonicida_A_A32_bc76__testmultiplegenomes.RAST.CDS.210 and Aliivibrio_salmonicida_A_A32_bc76__testmultiplegenomes.RAST.CDS.229 and Aliivibrio_salmonicida_A_A32_bc76__testmultiplegenomes.RAST.CDS.2491 and Aliivibrio_salmonicida_A_A32_bc76__testmultiplegenomes.RAST.CDS.2581 and Aliivibrio_salmonicida_A_A32_bc76__testmultiplegenomes.RAST.CDS.209 and Aliivibrio_salmonicida_A_A32_bc76__testmultiplegenomes.RAST.CDS.2579 and Aliivibrio_salmonicida_A_A32_bc76__testmultiplegenomes.RAST.CDS.213 and Aliivibrio_salmonicida_A_A32_bc76__testmultiplegenomes.RAST.CDS.227 and Aliivibrio_salmonicida_A_A32_bc76__testmultiplegenomes.RAST.CDS.212 and Aliivibrio_salmonicida_A_A32_bc76__testmultiplegenomes.RAST.CDS.1894 and Aliivibrio_salmonicida_A_A32_bc76__testmultiplegenomes.RAST.CDS.218 and Aliivibrio_salmonicida_A_A32_bc76__testmultiplegenomes.RAST.CDS.461 and Aliivibrio_salmonicida_A_A32_bc76__testmultiplegenomes.RAST.CDS.2014 and Aliivibrio_salmonicida_A_A32_bc76__testmultiplegenomes.RAST.CDS.2003 and Aliivibrio_salmonicida_A_A32_bc76__testmultiplegenomes.RAST.CDS.534 and Aliivibrio_salmonicida_A_A32_bc76__testmultiplegenomes.RAST.CDS.2541 and Aliivibrio_salmonicida_A_A32_bc76__testmultiplegenomes.RAST.CDS.199 and Aliivibrio_salmonicida_A_A32_bc76__testmultiplegenomes.RAST.CDS.1849 and Aliivibrio_salmonicida_A_A32_bc76__testmultiplegenomes.RAST.CDS.2168 and Aliivibrio_salmonicida_A_A32_bc76__testmultiplegenomes.RAST.CDS.224 and Aliivibrio_salmonicida_A_A32_bc76__testmultiplegenomes.RAST.CDS.2796 and Aliivibrio_salmonicida_A_A32_bc76__testmultiplegenomes.RAST.CDS.118) or Aliivibrio_salmonicida_A_A32_bc76__testmultiplegenomes.RAST.CDS.2231 or Aliivibrio_salmonicida_A_A32_bc76__testmultiplegenomes.RAST.CDS.1953 or Aliivibrio_salmonicida_A_A32_bc76__testmultiplegenomes.RAST.CDS.2678 or Aliivibrio_salmonicida_A_A32_bc76__testmultiplegenomes.RAST.CDS.2674 | -
R_rxn13783: DNA replication | → dnarep | cytosol | - | (Aliivibrio_salmonicida_A_A32_bc76__testmultiplegenomes.RAST.CDS.2222 or Aliivibrio_salmonicida_A_A32_bc76__testmultiplegenomes.RAST.CDS.2960 or Aliivibrio_salmonicida_A_A32_bc76__testmultiplegenomes.RAST.CDS.4217) or (Aliivibrio_salmonicida_A_A32_bc76__testmultiplegenomes.RAST.CDS.2233 and Aliivibrio_salmonicida_A_A32_bc76__testmultiplegenomes.RAST.CDS.1552 and Aliivibrio_salmonicida_A_A32_bc76__testmultiplegenomes.RAST.CDS.1 and Aliivibrio_salmonicida_A_A32_bc76__testmultiplegenomes.RAST.CDS.336 and Aliivibrio_salmonicida_A_A32_bc76__testmultiplegenomes.RAST.CDS.886 and Aliivibrio_salmonicida_A_A32_bc76__testmultiplegenomes.RAST.CDS.2 and Aliivibrio_salmonicida_A_A32_bc76__testmultiplegenomes.RAST.CDS.4 and Aliivibrio_salmonicida_A_A32_bc76__testmultiplegenomes.RAST.CDS.1752 and Aliivibrio_salmonicida_A_A32_bc76__testmultiplegenomes.RAST.CDS.2542 and (Aliivibrio_salmonicida_A_A32_bc76__testmultiplegenomes.RAST.CDS.1992 or Aliivibrio_salmonicida_A_A32_bc76__testmultiplegenomes.RAST.CDS.1993) and Aliivibrio_salmonicida_A_A32_bc76__testmultiplegenomes.RAST.CDS.761) or (Aliivibrio_salmonicida_A_A32_bc76__testmultiplegenomes.RAST.CDS.942 or Aliivibrio_salmonicida_A_A32_bc76__testmultiplegenomes.RAST.CDS.941) or Aliivibrio_salmonicida_A_A32_bc76__testmultiplegenomes.RAST.CDS.495 or Aliivibrio_salmonicida_A_A32_bc76__testmultiplegenomes.RAST.CDS.396 or (Aliivibrio_salmonicida_A_A32_bc76__testmultiplegenomes.RAST.CDS.2521 or Aliivibrio_salmonicida_A_A32_bc76__testmultiplegenomes.RAST.CDS.2522) | -
R_rxn13784: RNA transcription | → rnatrans | cytosol | - | Aliivibrio_salmonicida_A_A32_bc76__testmultiplegenomes.RAST.CDS.2360 and Aliivibrio_salmonicida_A_A32_bc76__testmultiplegenomes.RAST.CDS.228 and (Aliivibrio_salmonicida_A_A32_bc76__testmultiplegenomes.RAST.CDS.2673 or Aliivibrio_salmonicida_A_A32_bc76__testmultiplegenomes.RAST.CDS.2672) and Aliivibrio_salmonicida_A_A32_bc76__testmultiplegenomes.RAST.CDS.479 and (Aliivibrio_salmonicida_A_A32_bc76__testmultiplegenomes.RAST.CDS.2673 or Aliivibrio_salmonicida_A_A32_bc76__testmultiplegenomes.RAST.CDS.2672) and Aliivibrio_salmonicida_A_A32_bc76__testmultiplegenomes.RAST.CDS.2523 and Aliivibrio_salmonicida_A_A32_bc76__testmultiplegenomes.RAST.CDS.871 and Aliivibrio_salmonicida_A_A32_bc76__testmultiplegenomes.RAST.CDS.2831 | -
R_rxn14146: cyclic bis3 5diguanylate 3 guanylylhydrolase | H2O + cdiGMP ⇌ H+ + 5'-Phosphoguanylyl(3'->5')guanosine | cytosol | 3.1.4.52 | Aliivibrio_salmonicida_A_A32_bc76__testmultiplegenomes.RAST.CDS.86 | -
R_rxn23589: RXN 13329c | Ammonium + Glyoxylate → H2O + imogly | cytosol | - | unknown gene | -
R_rxn42230 | 2 ATP + Reduced-Flavoproteins + 2 Cbi(II) ⇌ 3 H+ + 2 Inorganic triphosphate + 2 Adenosyl cobinamide + Oxidized-Flavoproteins | cytosol | 2.5.1.17 | Aliivibrio_salmonicida_A_A32_bc76__testmultiplegenomes.RAST.CDS.3699 or (Aliivibrio_salmonicida_A_A32_bc76__testmultiplegenomes.RAST.CDS.4037 or Aliivibrio_salmonicida_A_A32_bc76__testmultiplegenomes.RAST.CDS.2010 or Aliivibrio_salmonicida_A_A32_bc76__testmultiplegenomes.RAST.CDS.4038) | -
R_rxn00106: Triphosphate phosphohydrolase | H2O + Inorganic triphosphate → 2 H+ + Phosphate + Diphosphate | cytosol | 3.6.1.1, 3.6.1.25 | Aliivibrio_salmonicida_A_A32_bc76__testmultiplegenomes.RAST.CDS.2507 | -
R_rxn10052: adenylate kinase Inorganic triphosphate | AMP + Inorganic triphosphate ⇌ ADP + Diphosphate | cytosol | - | Aliivibrio_salmonicida_A_A32_bc76__testmultiplegenomes.RAST.CDS.798 | -
R_rxn03976: reduced riboflavin NADP plus oxidoreductase | NADP+ + Reduced riboflavin ⇌ 2 H+ + Riboflavin + NADPH | cytosol | 1.5.1.30, 1.5.1.41 | Aliivibrio_salmonicida_A_A32_bc76__testmultiplegenomes.RAST.CDS.52 | -
R_rxn08521: reduced riboflavin NAD plus oxidoreductase | 2 H+ + Riboflavin + NADH ⇌ NAD+ + Reduced riboflavin | cytosol | 1.5.1.30, 1.5.1.41 | Aliivibrio_salmonicida_A_A32_bc76__testmultiplegenomes.RAST.CDS.52 | -
R_rxn06672: biotin carboxyl carrier protein carbon dioxide ligase ADP forming | ATP + Bicarbonate + Holocarboxylase (biotin covalent bound to Lys residue of apoC) → H+ + ADP + Phosphate + Apocarboxylase (Lys residue) | cytosol | 6.3.4.14 | Aliivibrio_salmonicida_A_A32_bc76__testmultiplegenomes.RAST.CDS.2646 and Aliivibrio_salmonicida_A_A32_bc76__testmultiplegenomes.RAST.CDS.2645 and Aliivibrio_salmonicida_A_A32_bc76__testmultiplegenomes.RAST.CDS.2683 | -
R_rxn06673: Acetyl CoA carbon dioxide ligase ADP forming | Acetyl-CoA + Apocarboxylase (Lys residue) → Malonyl CoA + Holocarboxylase (biotin covalent bound to Lys residue of apoC) | cytosol | 6.4.1.2 | Aliivibrio_salmonicida_A_A32_bc76__testmultiplegenomes.RAST.CDS.877 and Aliivibrio_salmonicida_A_A32_bc76__testmultiplegenomes.RAST.CDS.2232 | -